Reactions with no subsystem in Lactiplantibacillus plantarum WCFS1 (part 7 of 10)
Subsystem of community_model_Steady_com (Aruldoss-Immanuel/Community_model), a genome-scale metabolic model of Lactiplantibacillus plantarum WCFS1. It holds 2137 reactions and 1728 genes.

1260. 4-amino-4-deoxychorismate synthase
   Chorismate + L-Glutamine → 4-amino-4-deoxychorismate + L-Glutamate  (cytosol)
   Genes: BT_0531 or BT_0767 Closed in the default model.

1261. "3-dehydroquinate dehydratase, irreversible"
   3-Dehydroquinate → 3-Dehydroshikimate + H2O  (cytosol)
   Genes: BT_2842 Closed in the default model.

1262. L-aspartate oxidase
   L-Aspartate + O2 → H+ + Hydrogen peroxide + iasp  (cytosol)
   Genes: BT_3184 Closed in the default model.

1263. Hydrolysis of Glycyl-L-glutamine
   Glycyl-L-glutamine + H2O ⇌ L-Glutamine + Glycine  (cytosol)
   Genes: BT_3464 or BT_3926 or BT_3996 or BT_0149 or BT_4193 or BT_3254 or BT_1260 or BT_1261 or BT_1314

1264. glutaminase
   L-Glutamine + H2O → L-Glutamate + Ammonium  (cytosol)
   Genes: BT_2571

1265. Imidazole-glycerol-3-phosphate synthase
   5-[(5-phospho-1-deoxyribulos-1-ylamino)methylideneamino]-1-(5-phosphoribosyl)imidazole-4-carboxamide + L-Glutamine → 5-Amino-1-(5-Phospho-D-ribosyl)imidazole-4-carboxamide + D-erythro-1-(Imidazol-4-yl)glycerol 3-phosphate + L-Glutamate + H+  (cytosol)
   Genes: BT_1378 and BT_1380

1266. imidazoleglycerol-phosphate dehydratase, EC 4.2.1.19
   H+ + D-erythro-1-(Imidazol-4-yl)glycerol 3-phosphate → H2O + 3-(Imidazol-4-yl)-2-oxopropyl phosphate  (cytosol)
   Genes: lp_2558

1267. imidazoleglycerol-phosphate dehydratase
   D-erythro-1-(Imidazol-4-yl)glycerol 3-phosphate → 3-(Imidazol-4-yl)-2-oxopropyl phosphate + H2O  (cytosol)
   Genes: BT_0203

1268. glutamine phosphoribosyldiphosphate amidotransferase
   L-Glutamine + H2O + 5-Phospho-alpha-D-ribose 1-diphosphate → 5-Phospho-beta-D-ribosylamine + L-Glutamate + Diphosphate  (cytosol)
   Genes: BT_0555 or BT_4582

1269. phosphoribosylglycinamide synthetase
   ATP + Glycine + 5-Phospho-beta-D-ribosylamine → N1-(5-Phospho-D-ribosyl)glycinamide + H+ + Phosphate + ADP  (cytosol)
   Genes: BT_3253

1270. GAR transformylase-T
   ATP + Formate + N1-(5-Phospho-D-ribosyl)glycinamide → ADP + N2-Formyl-N1-(5-phospho-D-ribosyl)glycinamide + H+ + Phosphate  (cytosol)
   Genes: BT_0704

1271. Phosphoribosylglycinamide formyltransferase
   10-Formyltetrahydrofolate + N1-(5-Phospho-D-ribosyl)glycinamide → N2-Formyl-N1-(5-phospho-D-ribosyl)glycinamide + H+ + 5,6,7,8-Tetrahydrofolate  (cytosol)
   Genes: BT_0704 Closed in the default model.

1272. Glycine Cleavage System
   Glycine + NAD+ + 5,6,7,8-Tetrahydrofolate → CO2 + 5,10-Methylenetetrahydrofolate + NADH + Ammonium  (cytosol)
   Genes: BT_1147 or BT_4584 or BT_2519 Closed in the default model.

1273. "5,10-methylenetetrahydrofolate reductase (NADH)"
   2 H+ + 5,10-Methylenetetrahydrofolate + NADH → 5-Methyltetrahydrofolate + NAD+  (cytosol)
   Genes: BT_3821

1274. "5,10-methylenetetrahydrofolatereductase (NADPH)"
   2 H+ + NADPH + 5,10-Methylenetetrahydrofolate → NADP+ + 5-Methyltetrahydrofolate  (cytosol)
   Genes: BT_3821

1275. GMP synthase
   ATP + L-Glutamine + H2O + Xanthosine 5-phosphate → AMP + L-Glutamate + GMP + 2 H+ + Diphosphate  (cytosol)
   Genes: BT_2419 or BT_4265

1276. 5'-nucleotidase (GMP), EC 3.1.3.5
   H2O + GMP → Guanosine + Phosphate  (cytosol)
   Genes: lp_2237

1277. purine nucleosidase (guanosine), EC 3.2.2.1
   H2O + Guanosine → Guanine + D-Ribose  (cytosol)
   Genes: lp_0363 or lp_2591 or lp_2825

1278. guanine phosphoribosyltransferase
   Guanine + 5-Phospho-alpha-D-ribose 1-diphosphate → GMP + Diphosphate  (cytosol)
   Genes: BT_4386

1279. 5'-nucleotidase (GMP)
   GMP + H2O → Guanosine + Phosphate  (cytosol)
   Genes: BT_1236 or (BT_2440 and BT_2441)

1280. gnnuc
   H2O + Guanosine → D-Ribose + Guanine  (cytosol)
   Genes: BT_2808

1281. purine-nucleoside phosphorylase (Guanosine)
   Guanosine + Phosphate ⇌ Guanine + alpha-D-Ribose 1-phosphate  (cytosol)
   Genes: BT_1881 or BT_4554

1282. purine-nucleoside phosphorylase (Xanthosine)
   Phosphate + Xanthosine ⇌ alpha-D-Ribose 1-phosphate + Xanthine  (cytosol)
   Genes: BT_1881 or BT_4554

1283. Phosphopentomutase
   alpha-D-Ribose 1-phosphate → alpha-D-Ribose 5-phosphate  (cytosol)
   Genes: BT_3214 or BT_3973 Closed in the default model.

1284. pseudouridylate synthase, EC 4.2.1.70
   alpha-D-Ribose 5-phosphate + Uracil → Pseudouridine 5-phosphate + H2O  (cytosol)
   Genes: lp_1319 or lp_2032 or lp_2221 or lp_1781 or lp_2653 or lp_1076 or lp_1888 or lp_0963

1285. yUMP synthetase
   alpha-D-Ribose 5-phosphate + Uracil ⇌ Pseudouridine 5-phosphate + H2O  (cytosol)
   Genes: (BT_3872 and BT_4501) or (BT_3213 and BT_4237)

1286. ribose-5-phosphate isomerase, EC 5.3.1.6
   alpha-D-Ribose 5-phosphate ⇌ D-Ribulose 5-phosphate  (cytosol)
   Genes: lp_0354 or lp_0602

1287. 3,4-Dihydroxy-2-butanone-4-phosphate, EC 4.1.99.12
   D-Ribulose 5-phosphate → 3,4-dihydroxy-2-butanone 4-phosphate + Formate + H+  (cytosol)
   Genes: lp_1437

1288. riboflavin synthase, EC 2.5.1.9
   3,4-dihydroxy-2-butanone 4-phosphate + 4r5au → 6,7-Dimethyl-8-(1-D-ribityl)lumazine + 2 H2O + Phosphate  (cytosol)
   Genes: lp_1436

1289. riboflavin synthase, EC 2.5.1.9
   2 6,7-Dimethyl-8-(1-D-ribityl)lumazine → Riboflavin + 4r5au  (cytosol)
   Genes: lp_1436

1290. riboflavin synthase
   4r5au + 3,4-dihydroxy-2-butanone 4-phosphate → 6,7-Dimethyl-8-(1-D-ribityl)lumazine + 2 H2O + Phosphate  (cytosol)
   Genes: BT_4253

1291. riboflavin synthase
   2 6,7-Dimethyl-8-(1-D-ribityl)lumazine → Riboflavin + 4r5au  (cytosol)
   Genes: BT_1317

1292. flavin reductase, EC 1.5.1.30
   Riboflavin + H+ + NADPH → Reduced riboflavin + NADP+  (cytosol)
   Genes: lp_3244 or lp_2733 or lp_2732 or lp_1424 or lp_0966 or lp_0490 or lp_0244 or lp_0127

1293. riboflavin kinase, EC 2.7.1.26
   ATP + Riboflavin → ADP + H+ + flavin mononucleotide  (cytosol)
   Genes: lp_0850 or lp_2031

1294. flavin reductase, EC 1.5.1.30
   H+ + NADH + Riboflavin → NAD+ + Reduced riboflavin  (cytosol)
   Genes: lp_2212

1295. riboflavin kinase
   ATP + Riboflavin → ADP + flavin mononucleotide + H+  (cytosol)
   Genes: BT_2543

1296. ribitol-5-phosphate 2-dehydrogenase (NADP), EC 1.1.1.137
   NADP+ + D-Ribitol 5-phosphate ⇌ H+ + NADPH + D-Ribulose 5-phosphate  (cytosol)
   Genes: lp_1817

1297. ribulose 5-phosphate 3-epimerase, EC 5.1.3.1
   D-Ribulose 5-phosphate ⇌ D-Xylulose 5-phosphate  (cytosol)
   Genes: lp_1621

1298. L-ribulose-phosphate 4-epimerase, EC 5.1.3.4
   L-Ribulose 5-phosphate ⇌ D-Xylulose 5-phosphate  (cytosol)
   Genes: lp_3555

1299. D-ribulokinase, EC 2.7.1.47
   rbl-D + ATP ⇌ ADP + H+ + D-Ribulose 5-phosphate  (cytosol)
   Genes: lp_3556

1300. phosphoribosylpyrophosphate synthetase
   ATP + alpha-D-Ribose 5-phosphate ⇌ AMP + H+ + 5-Phospho-alpha-D-ribose 1-diphosphate  (cytosol)
   Genes: BT_0748

1301. glutamine phosphoribosyldiphosphate amidotransferase, EC 2.4.2.14
   H2O + L-Glutamine + 5-Phospho-alpha-D-ribose 1-diphosphate → 5-Phospho-beta-D-ribosylamine + L-Glutamate + Diphosphate  (cytosol)
   Genes: lp_2723

1302. nicotinic acid mononucleotide pyrophosphorylase, EC 2.4.2.11
   ATP + H2O + 5-Phospho-alpha-D-ribose 1-diphosphate + Nicotinate → ADP + Phosphate + Diphosphate + Nicotinate D-ribonucleotide  (cytosol)
   Genes: lp_2771 or lp_0565

1303. Nicotinate D-ribonucleotide phosphohydrolase
   H2O + Nicotinate D-ribonucleotide → Phosphate + Nicotinate D-ribonucleoside  (cytosol)
   Genes: BT_1236 or (BT_2440 and BT_2441)

1304. Nicotinate-nucleotide adenylyltransferase
   ATP + H+ + Nicotinate D-ribonucleotide → Deamino-NAD+ + Diphosphate  (cytosol)
   Genes: BT_2011 Closed in the default model.

1305. uracil phosphoribosyltransferase, EC 2.4.2.9
   5-Phospho-alpha-D-ribose 1-diphosphate + Uracil → UMP + Diphosphate  (cytosol)
   Genes: lp_2374

1306. xanthine phosphoribosyltransferase, EC 2.4.2.22
   5-Phospho-alpha-D-ribose 1-diphosphate + Xanthine → Diphosphate + Xanthosine 5-phosphate  (cytosol)
   Genes: lp_1139

1307. 5'-nucleotidase (XMP), EC 3.1.3.5
   H2O + Xanthosine 5-phosphate → Xanthosine + Phosphate  (cytosol)
   Genes: lp_2237

1308. purine nucleosidase (xanthosine), EC 3.2.2.1
   H2O + Xanthosine → Xanthine + D-Ribose  (cytosol)
   Genes: lp_0363 or lp_2591 or lp_2825

1309. N-ribosylnicotinamide ribohydrolase, EC 3.2.2.1
   H2O + N_Ribosylnicotinamide ⇌ Nicotinamide + D-Ribose  (cytosol)
   Genes: lp_2591 or lp_2825

1310. xanthine phosphoribosyltransferase
   5-Phospho-alpha-D-ribose 1-diphosphate + Xanthine → Diphosphate + Xanthosine 5-phosphate  (cytosol)
   Genes: BT_0427 or BT_4386

1311. 5'-nucleotidase (XMP)
   H2O + Xanthosine 5-phosphate → Xanthosine + Phosphate  (cytosol)
   Genes: BT_1236 or (BT_2440 and BT_2441)

1312. Xanthosine hydrolase
   H2O + Xanthosine → Xanthine + D-Ribose  (cytosol)
   Genes: BT_2808

1313. ribokinase
   ATP + D-Ribose → ADP + H+ + alpha-D-Ribose 5-phosphate  (cytosol)
   Genes: BT_2799 or BT_3576 or (BT_2803 and BT_2804)

1314. ribose-5-phosphate isomerase
   alpha-D-Ribose 5-phosphate ⇌ D-Ribulose 5-phosphate  (cytosol)
   Genes: BT_0346 or BT_1986

1315. arabinose-5-phosphate isomerase
   D-Ribulose 5-phosphate ⇌ D-Arabinose 5-phosphate  (cytosol)
   Genes: BT_3306

1316. "3,4-Dihydroxy-2-butanone-4-phosphate synthase"
   D-Ribulose 5-phosphate → 3,4-dihydroxy-2-butanone 4-phosphate + Formate + H+  (cytosol)
   Genes: BT_2416

1317. ribulose 5-phosphate 3-epimerase
   D-Ribulose 5-phosphate ⇌ D-Xylulose 5-phosphate  (cytosol)
   Genes: BT_3946

1318. L-ribulose-phosphate 4-epimerase
   L-Ribulose 5-phosphate ⇌ D-Xylulose 5-phosphate  (cytosol)
   Genes: BT_0353

1319. transketolase
   alpha-D-Ribose 5-phosphate + D-Xylulose 5-phosphate ⇌ Glyceraldehyde 3-phosphate + Sedoheptulose 7-phosphate  (cytosol)
   Genes: BT_0347

1320. transaldolase
   Glyceraldehyde 3-phosphate + Sedoheptulose 7-phosphate → D-Erythrose 4-phosphate + D-Fructose 6-phosphate  (cytosol)
   Genes: BT_1658

1321. Erythrose 4-phosphate dehydrogenase
   D-Erythrose 4-phosphate + H2O + NAD+ ⇌ 4-Phospho-D-erythronate + 2 H+ + NADH  (cytosol)
   Genes: BT_4263

1322. Erythronate 4-phosphate (4per) dehydrogenase
   4-Phospho-D-erythronate + NAD+ ⇌ H+ + NADH + ohpb  (cytosol)
   Genes: BT_3361

1323. "Sedoheptulose 1,7-bisphosphate D-glyceraldehyde-3-phosphate-lyase"
   s17bp ⇌ Dihydroxyacetone phosphate + D-Erythrose 4-phosphate  (cytosol)
   Genes: BT_1106 or BT_1659 or BT_1691

1324. transketolase
   D-Erythrose 4-phosphate + D-Xylulose 5-phosphate → D-Fructose 6-phosphate + Glyceraldehyde 3-phosphate  (cytosol)
   Genes: BT_0347

1325. mannose-6-phosphate isomerase
   D-Mannose 6-phosphate ⇌ D-Fructose 6-phosphate  (cytosol)
   Genes: BT_0373

1326. beta-D-Glucose 6-phosphate ketol-isomerase
   Beta D glucose 6 phosphate ⇌ D-Fructose 6-phosphate  (cytosol)
   Genes: BT_2124

1327. glucose-6-phosphate isomerase
   D-Glucose 6-phosphate ⇌ D-Fructose 6-phosphate  (cytosol)
   Genes: BT_2124

1328. phosphofructokinase
   ATP + D-Fructose 6-phosphate ⇌ ADP + D-Fructose 1,6-bisphosphate + H+  (cytosol)
   Genes: BT_1102 or BT_2062 or BT_3356

1329. fructose-bisphosphatase
   D-Fructose 1,6-bisphosphate + H2O → D-Fructose 6-phosphate + Phosphate  (cytosol)
   Genes: BT_1228

1330. Phosphofructokinase (ppi-dependent
   Diphosphate + D-Fructose 6-phosphate → H+ + Phosphate + D-Fructose 1,6-bisphosphate  (cytosol)
   Genes: BT_0307 Closed in the default model.

1331. Glutamine-fructose-6-phosphate transaminase
   D-Fructose 6-phosphate + L-Glutamine → D-Glucosamine 6-phosphate + L-Glutamate  (cytosol)
   Genes: BT_0554 Closed in the default model.

1332. "(1S,2R)-1-C-(indol-3-yl)glycerol 3-phosphate"
   C-(3-Indolyl)-glycerol 3-phosphate ⇌ Glyceraldehyde 3-phosphate + indole  (cytosol)
   Genes: BT_0527 and BT_0533

1333. Pyridoxine biosynthesis glutamine amidotransferase
   D-Ribulose 5-phosphate + L-Glutamine + Glyceraldehyde 3-phosphate → 3 H2O + H+ + L-Glutamate + Phosphate + Pyridoxal 5-phosphate  (cytosol)

1334. tryptophan synthase (indole)
   indole + L-Serine → H2O + L-Tryptophan  (cytosol)
   Genes: BT_0533 and BT_0527

1335. Tryptophanyl-tRNA synthetase
   L-Tryptophan + tRNA(Trp) + ATP ⇌ L-Tryptophanyl-tRNA(Trp) + AMP + Diphosphate  (cytosol)
   Genes: BT_3864

1336. ATP Sedoheptulose 7 phosphate 1 phosphotransferase, EC 2.7.1.11
   Diphosphate + Sedoheptulose 7-phosphate ⇌ H+ + Phosphate + s17bp  (cytosol)
   Genes: lp_1898

1337. sedoheptulose 7-phosphate isomerase (reversible)
   Sedoheptulose 7-phosphate ⇌ D-Glycero-D-manno-heptose 7-phosphate  (cytosol)
   Genes: BT_0475

1338. D-glycero-D-manno-heptose 7-phosphate kinase
   ATP + D-Glycero-D-manno-heptose 7-phosphate → H+ + ADP + "D-Glycero-D-manno-heptose 1,7-bisphosphate"  (cytosol)

1339. "D-glycero-D-manno-heptose 1,7-bisphosphate phosphatase"
   "D-Glycero-D-manno-heptose 1,7-bisphosphate" + H2O → D-Glycero-D-manno-heptose 1-phosphate + Phosphate  (cytosol)
   Genes: BT_0477

1340. D-glycero-D-manno-hepose 1-phosphate adenyltransferase
   H+ + ATP + D-Glycero-D-manno-heptose 1-phosphate → Diphosphate + ADP-D-glycero-D-manno-heptose  (cytosol)

1341. ADP-D-glycero-D-manno-heptose epimerase
   ADP-D-glycero-D-manno-heptose → ADP-L-glycero-D-manno-heptose  (cytosol)

1342. heptosyltransferase I LPS core synthesis
   ADP-L-glycero-D-manno-heptose + KDO 2 lipid A ⇌ Heptosyl kdo2 lipidA + ADP + H+  (cytosol)
   Genes: BT_3362

1343. RFAC HP
   ATP + ADP-L-glycero-D-manno-heptose → H+ + ADP + ADP-L-glycero-D-manno-heptose-7-phosphate  (cytosol)

1344. ATPSedoheptulose 7-phosphate 1-phosphotransferase
   ATP + Sedoheptulose 7-phosphate → s17bp + ADP + H+  (cytosol)
   Genes: BT_1102 or BT_2062 or BT_3356

1345. GMP synthase
   ATP + Ammonium + Xanthosine 5-phosphate → 2 H+ + Diphosphate + AMP + GMP  (cytosol)
   Genes: BT_2419 or BT_4265 Closed in the default model.

1346. guanylate kinase (GMP:ATP)
   ATP + GMP ⇌ ADP + GDP  (cytosol)
   Genes: BT_2009

1347. GMP reductase
   GMP + 2 H+ + NADPH → IMP + NADP+ + Ammonium  (cytosol)
   Genes: BT_0687 Closed in the default model.

1348. IMP dehydrogenase
   H2O + IMP + NAD+ → H+ + NADH + Xanthosine 5-phosphate  (cytosol)
   Genes: BT_3845

1349. nicotinic acid mononucleotide pyrophosphorylase
   5-Phospho-alpha-D-ribose 1-diphosphate + ATP + H2O + Nicotinate → Nicotinate D-ribonucleotide + ADP + Phosphate + Diphosphate  (cytosol)
   Genes: BT_1913

1350. ATP phosphoribosyltransferase
   ATP + 5-Phospho-alpha-D-ribose 1-diphosphate → Diphosphate + 1-(5-Phosphoribosyl)-ATP  (cytosol)
   Genes: BT_0200

1351. phosphoribosyl-ATP pyrophosphatase
   1-(5-Phosphoribosyl)-ATP + H2O → H+ + Diphosphate + 1-(5-Phosphoribosyl)-AMP  (cytosol)
   Genes: BT_1377

1352. phosphoribosyl-AMP cyclohydrolase
   1-(5-Phosphoribosyl)-AMP + H2O → 1-(5-Phosphoribosyl)-5-[(5-phosphoribosylamino)methylideneamino]imidazole-4-carboxamide  (cytosol)
   Genes: BT_1377

1353. 1-(5-phosphoribosyl)-5-[(5-phosphoribosylamino)methylideneamino)imidazole-4-carboxamide isomerase
   1-(5-Phosphoribosyl)-5-[(5-phosphoribosylamino)methylideneamino]imidazole-4-carboxamide ⇌ 5-[(5-phospho-1-deoxyribulos-1-ylamino)methylideneamino]-1-(5-phosphoribosyl)imidazole-4-carboxamide  (cytosol)
   Genes: BT_1379

1354. uracil phosphoribosyltransferase
   5-Phospho-alpha-D-ribose 1-diphosphate + Uracil → Diphosphate + UMP  (cytosol)
   Genes: BT_2791

1355. CTP synthase (glutamine)
   ATP + L-Glutamine + H2O + UTP → ADP + CTP + L-Glutamate + 2 H+ + Phosphate  (cytosol)
   Genes: BT_0590

1356. Glucose-1-phosphate cytidylyltransferase (EC 2.7.7.33)
   CTP + D-Glucose 1-phosphate + H+ ⇌ CDPglucose + Diphosphate  (cytosol)
   Genes: BT_1351

1357. CDP glucose 4 6 dehydratase
   CDPglucose ⇌ CDP-4-dehydro-6-deoxy-D-glucose + H2O  (cytosol)
   Genes: BT_1350

1358. 2-C-methyl-D-erythritol 4-phosphate cytidylyltransferase
   2-C-methyl-D-erythritol 4-phosphate + CTP + H+ → 4-(cytidine 5-diphospho)-2-C-methyl-D-erythritol + Diphosphate  (cytosol)
   Genes: BT_1651 or BT_2881 or BT_3923

1359. 4-(cytidine 5'-diphospho)-2-C-methyl-D-erythritol kinase, EC 2.7.1.148
   4-(cytidine 5-diphospho)-2-C-methyl-D-erythritol + ATP → 2-phospho-4-(cytidine 5-diphospho)-2-C-methyl-D-erythritol + ADP + H+  (cytosol)
   Genes: lp_0460

1360. "2-C-methyl-D-erythritol 2,4-cyclodiphosphate synthase"
   2-phospho-4-(cytidine 5-diphospho)-2-C-methyl-D-erythritol → "2-C-methyl-D-erythritol 2,4-cyclodiphosphate" + CMP  (cytosol)
   Genes: BT_3884

1361. "2C-methyl-D-erythritol 2,4 cyclodiphosphate dehydratase"
   "2-C-methyl-D-erythritol 2,4-cyclodiphosphate" + NADH → 1-hydroxy-2-methyl-2-(E)-butenyl 4-diphosphate + H2O + NAD+  (cytosol)
   Genes: BT_2517

1362. 4-hydroxy-3-methylbut-2-enyl diphosphate reductase (NADP)
   1-hydroxy-2-methyl-2-(E)-butenyl 4-diphosphate + H+ + NADPH → Dimethylallyl diphosphate + H2O + NADP+  (cytosol)
   Genes: BT_2061

1363. dimethylallyltranstransferase, EC 2.5.1.1
   Dimethylallyl diphosphate + Isopentenyl diphosphate → Geranyl diphosphate + Diphosphate  (cytosol)
   Genes: lp_1602

1364. geranyltranstransferase, EC 2.5.1.10
   Isopentenyl diphosphate + Geranyl diphosphate → Farnesyl diphosphate + Diphosphate  (cytosol)
   Genes: lp_1602

1365. Undecaprenyl diphosphate synthase, EC 2.5.1.31
   8 Isopentenyl diphosphate + Farnesyl diphosphate → Undecaprenyl diphosphate + 8 Diphosphate  (cytosol)
   Genes: lp_1066 and lp_1134 and lp_2051 and lp_1067

1366. geranylgeranyl diphosphate synthase, EC 2.5.1.29
   Isopentenyl diphosphate + Farnesyl diphosphate → ggdp + Diphosphate  (cytosol)
   Genes: lp_1067 or lp_1546

1367. geranylgeranyltranstransferase
   Isopentenyl diphosphate + ggdp → Diphosphate + all-trans-Pentaprenyl diphosphate  (cytosol)
   Genes: BT_3261 or BT_2058

1368. trans-pentaprenyltranstransferase
   all-trans-Pentaprenyl diphosphate + Isopentenyl diphosphate → Diphosphate + all-trans-Hexaprenyl diphosphate  (cytosol)
   Genes: BT_3261 or BT_2058

1369. trans-hexaprenyltranstransferase
   all-trans-Hexaprenyl diphosphate + Isopentenyl diphosphate → all trans Heptaprenyl diphosphate + Diphosphate  (cytosol)
   Genes: BT_3261 or BT_2058

1370. all-trans-Heptaprenyltransferase
   Isopentenyl diphosphate + all trans Heptaprenyl diphosphate → Diphosphate + all-trans-Octaprenyl diphosphate  (cytosol)
   Genes: BT_3261 or BT_2058

1371. prenyl transferase, EC 2.5.1.29
   4 Isopentenyl diphosphate + Farnesyl diphosphate → 4 Diphosphate + all trans Heptaprenyl diphosphate  (cytosol)
   Genes: lp_1067 or lp_1546

1372. Farnesyl diphosphate Isopentenyl diphosphate farnesyl cistransferase, EC 2.5.1.1
   Isopentenyl diphosphate + Farnesyl diphosphate → ttc-ggdp + Diphosphate  (cytosol)
   Genes: lp_2051

1373. Octaprenyl pyrophosphate synthase
   Farnesyl diphosphate + 5 Isopentenyl diphosphate → all-trans-Octaprenyl diphosphate + 5 Diphosphate  (cytosol)
   Genes: BT_3261 or BT_2058

1374. Undecaprenyl diphosphate synthase
   Farnesyl diphosphate + 8 Isopentenyl diphosphate → 8 Diphosphate + Undecaprenyl diphosphate  (cytosol)
   Genes: BT_3726

1375. "trans,trans-Farnesyl-diphosphateisopentenyl-diphosphate"
   Isopentenyl diphosphate + Farnesyl diphosphate → ggdp + Diphosphate  (cytosol)
   Genes: BT_3261 or BT_2058

1376. geranyltranstransferase
   Geranyl diphosphate + Isopentenyl diphosphate → Farnesyl diphosphate + Diphosphate  (cytosol)
   Genes: BT_3261 or BT_2058

1377. isopentenyl-diphosphate D-isomerase, EC 5.3.3.2
   Isopentenyl diphosphate ⇌ Dimethylallyl diphosphate  (cytosol)
   Genes: lp_1732

1378. isopentenyl-diphosphate D-isomerase
   Isopentenyl diphosphate ⇌ Dimethylallyl diphosphate  (cytosol)
   Genes: BT_3972

1379. dimethylallyltranstransferase
   Dimethylallyl diphosphate + Isopentenyl diphosphate → Geranyl diphosphate + Diphosphate  (cytosol)
   Genes: BT_3261 or BT_2058

1380. 1-hydroxy-2-methyl-2-(E)-butenyl 4-diphosphate reductase (ipdp)
   H+ + NADH + 1-hydroxy-2-methyl-2-(E)-butenyl 4-diphosphate → H2O + NAD+ + Isopentenyl diphosphate  (cytosol)
   Genes: BT_2061

1381. geranylgeranyl diphosphate synthase, EC 2.5.1.90
   fardp + 5 Isopentenyl diphosphate → 5 Diphosphate + all-trans-Octaprenyl diphosphate  (cytosol)
   Genes: lp_1067 or lp_1546

1382. isopentenyl-diphosphateNAD(P)+ oxidoreductase
   H+ + NADPH + 1-hydroxy-2-methyl-2-(E)-butenyl 4-diphosphate → H2O + NADP+ + Isopentenyl diphosphate  (cytosol)
   Genes: BT_2061

1383. 1-hydroxy-2-methyl-2-(E)-butenyl 4-diphosphate reductase (dmpp)
   H+ + 1-hydroxy-2-methyl-2-(E)-butenyl 4-diphosphate + NADH → Dimethylallyl diphosphate + H2O + NAD+  (cytosol)
   Genes: BT_2061

1384. 4-(cytidine 5'-diphospho)-2-C-methyl-D-erythritol kinase
   4-(cytidine 5-diphospho)-2-C-methyl-D-erythritol + ATP → 2-phospho-4-(cytidine 5-diphospho)-2-C-methyl-D-erythritol + ADP + H+  (cytosol)
   Genes: BT_0624

1385. ribonucleoside-triphosphate reductase (CTP)
   CTP + Reduced thioredoxin → dCTP + H2O + Oxidized thioredoxin  (cytosol)
   Genes: BT_1998 and BT_1999

1386. nucleoside-diphosphate kinase (ATP:CDP)
   ATP + CDP ⇌ ADP + CTP  (cytosol)
   Genes: BT_3925

1387. choline phosphate cytididyltransferase
   choline phosphate(1-) + CTP + H+ → CDPcholine + Diphosphate  (cytosol)
   Genes: BT_1721

1388. choline phosphotransferase
   Ceramide-1 (Sphinganine:C15:0 anteiso)(B. thetaiotaomicron specific) + CDPcholine → Sphingomyelin (B. thetaiotaomicron specific) + H+ + CMP  (cytosol)

1389. Alpha-D-glucose cytidylyltransferase
   D-Glucose 1-phosphate + H+ + CTP → Diphosphate + CDPglucose  (cytosol)
   Genes: BT_1351 Closed in the default model.

1390. Nucleoside triphosphate pyrophosphorylase (ctp)
   CTP + H2O → CMP + H+ + Diphosphate  (cytosol)
   Genes: BT_4350 Closed in the default model.

1391. carbamoyl-phosphate synthase (glutamine-hydrolysing)
   2 ATP + L-Glutamine + H2O + Bicarbonate → 2 ADP + Carbamoyl phosphate + L-Glutamate + 2 H+ + Phosphate  (cytosol)
   Genes: BT_0556 and BT_0557 and BT_3866

1392. carbamoyl phosphate N2 acetyl L ornithine carbamoyltransferase, EC 2.1.3.9
   N2-Acetyl-L-ornithine + Carbamoyl phosphate → accit + Diphosphate  (cytosol)
   Genes: lp_3538

1393. Ornithine carbamoyltransferase
   Carbamoyl phosphate + Ornithine → L-Citrulline + H+ + Phosphate  (cytosol)
   Genes: BT_2747 or BT_1145 Closed in the default model.

1394. hydrolysis of Glycylleucine in the small intestine for cellular uptake
   Glycylleucine + H2O ⇌ Glycine + L-Leucine  (cytosol)
   Genes: BT_3464 or BT_3926 or BT_3996 or BT_0149 or BT_4193 or BT_3254 or BT_1260 or BT_1261 or BT_1314

1395. Hydrolysis of Glycyl-L-tyrosine
   Glycyl-L-tyrosine + H2O ⇌ Glycine + L-Tyrosine  (cytosol)
   Genes: BT_3464 or BT_3926 or BT_3996 or BT_0149 or BT_4193 or BT_3254 or BT_1260 or BT_1261 or BT_1314

1396. hydrolysis of Prolylglycine in the small intestine for cellular uptake
   Glycylproline + H2O ⇌ L-Proline + Glycine  (cytosol)
   Genes: BT_3464 or BT_3926 or BT_3996 or BT_0149 or BT_4193 or BT_3254 or BT_1260 or BT_1261 or BT_1314

1397. Proline dehydrogenase
   FAD + L-Proline → 1-Pyrroline-5-carboxylate + FADH2 + H+  (cytosol)
   Genes: BT_3115

1398. L-ProlineNADP+ 5-oxidoreductase
   NADP+ + L-Proline ⇌ 2 H+ + NADPH + 1-Pyrroline-5-carboxylate  (cytosol)
   Genes: BT_1902 or BT_3757

1399. Pyrroline-5-carboxylate reductase
   1-Pyrroline-5-carboxylate + 2 H+ + NADPH → NADP+ + L-Proline  (cytosol)
   Genes: BT_1902 or BT_3757 Closed in the default model.

1400. L-ProlineNAD+ 5-oxidoreductase
   NAD+ + L-Proline → NADH + 1-Pyrroline-5-carboxylate + 2 H+  (cytosol)
   Genes: BT_1902 or BT_3757

1401. Tyrosyl-tRNA synthetase
   L-Tyrosine + tRNA(Tyr) + ATP ⇌ L-Tyrosyl-tRNA(Tyr) + AMP + Diphosphate  (cytosol)
   Genes: BT_3230

1402. Tyrosine lyase
   S-Adenosyl-L-methionine + NADPH + L-Tyrosine → P-Cresol + 5'-Deoxyadenosine + Dehydroglycine + H+ + L-Methionine + NADP+  (cytosol)
   Genes: BT_1836 or BT_0649 or BT_0651 Closed in the default model.

1403. Thiazole phosphate synthesis
   Dehydroglycine + IscS with bound sulfur + ATP + 1-deoxy-D-xylulose 5-phosphate + H+ + NADPH → IscS sulfur acceptor protein + 4-Methyl-5-(2-phosphoethyl)-thiazole + AMP + CO2 + 2 H2O + NADP+ + Diphosphate  (cytosol)
   Genes: BT_0651 Closed in the default model.

1404. Leucine oxidation by gut bacteria
   2 H2O + 3 L-Leucine → CO2 + 3 Ammonium + 2 Isocaproate + "Isovalerate, 3-Methylbutanoate"  (cytosol)

1405. hydrolysis of Leucylleucine in the small intestine for cellular uptake, EC 3.4.11.1
   leuleu + H2O ⇌ 2 L-Leucine  (cytosol)
   Genes: lp_0601

1406. Tryptophanyl-tRNA synthetase, EC 6.1.1.2
   ATP + L-Tryptophan + tRNA(Trp) → H+ + AMP + Diphosphate + L-Tryptophanyl-tRNA(Trp)  (cytosol)
   Genes: lp_0434

1407. Threonine aldolase
   L-Threonine → Acetaldehyde + Glycine  (cytosol)
   Genes: BT_1815

1408. L-threonine dehydrogenase
   NAD+ + L-Threonine → 2aobut + H+ + NADH  (cytosol)
   Genes: BT_1370

1409. L-threonine deaminase
   L-Threonine → 2-Oxobutanoate + Ammonium  (cytosol)
   Genes: BT_4678

1410. ribonucleoside-diphosphate reductase (UDP), EC 1.17.4.1
   UDP + Reduced thioredoxin → H2O + Oxidized thioredoxin + dUDP  (cytosol)
   Genes: lp_0692 and lp_0693

1411. ribonucleoside-triphosphate reductase (ATP), EC 1.17.4.2
   ATP + Reduced thioredoxin → H2O + dATP + Oxidized thioredoxin  (cytosol)
   Genes: lp_2673 or lp_2932

1412. ribonucleoside-triphosphate reductase (GTP), EC 1.17.4.2
   GTP + Reduced thioredoxin → H2O + dGTP + Oxidized thioredoxin  (cytosol)
   Genes: lp_2673 or lp_2932

1413. ribonucleoside-triphosphate reductase (UTP), EC 1.17.4.2
   UTP + Reduced thioredoxin → H2O + dUTP + Oxidized thioredoxin  (cytosol)
   Genes: lp_2673 or lp_2932

1414. Ribonucleoside-diphosphate reductase (ADP)
   ADP + Reduced thioredoxin → dADP + H2O + Oxidized thioredoxin  (cytosol)
   Genes: BT_2145

1415. Ribonucleoside-diphosphate reductase (GDP)
   GDP + Reduced thioredoxin → dGDP + H2O + Oxidized thioredoxin  (cytosol)
   Genes: BT_2145

1416. Ribonucleoside-diphosphate reductase (CDP)
   CDP + Reduced thioredoxin → dCDP + H2O + Oxidized thioredoxin  (cytosol)
   Genes: BT_2145

1417. Ribonucleoside-diphosphate reductase (UDP)
   UDP + Reduced thioredoxin → dUDP + H2O + Oxidized thioredoxin  (cytosol)
   Genes: BT_2145

1418. ribonucleoside-triphosphate reductase (ATP)
   ATP + Reduced thioredoxin → dATP + H2O + Oxidized thioredoxin  (cytosol)
   Genes: BT_1998 and BT_1999

1419. ribonucleoside-triphosphate reductase (GTP)
   GTP + Reduced thioredoxin → dGTP + H2O + Oxidized thioredoxin  (cytosol)
   Genes: BT_1998 and BT_1999

1420. ribonucleoside-triphosphate reductase (UTP)
   Reduced thioredoxin + UTP → dUTP + H2O + Oxidized thioredoxin  (cytosol)
   Genes: BT_1998 and BT_1999

1421. hydrogen peroxide reductase (thioredoxin)
   Hydrogen peroxide + Reduced thioredoxin → 2 H2O + Oxidized thioredoxin  (cytosol)
   Genes: BT_0218 or BT_0677 or BT_1456 or BT_1914 or BT_2229

1422. L-methionine-R-sulfoxide reductase
   L-methionine-R-sulfoxide + Reduced thioredoxin → H2O + L-Methionine + Oxidized thioredoxin  (cytosol)
   Genes: BT_1810 or BT_2229 Closed in the default model.

1423. DsbD reductase
   Fused thiol:disulfide interchange protein (oxidized) + Reduced thioredoxin → Fused thiol:disulfide interchange protein (reduced) + Oxidized thioredoxin  (cytosol)
   Genes: (b2582 and b4136) or (b3781 and b4136)

1424. cytidylate kinase (CMP)
   ATP + CMP ⇌ ADP + CDP  (cytosol)
   Genes: BT_2060 or BT_2093

1425. CTP synthase (NH3), EC 6.3.4.2
   UTP + ATP + Ammonium → ADP + 2 H+ + Phosphate + CTP  (cytosol)
   Genes: lp_0481

1426. CTP synthase (glutamine), EC 6.3.4.2
   ATP + H2O + L-Glutamine + UTP → ADP + 2 H+ + Phosphate + L-Glutamate + CTP  (cytosol)
   Genes: lp_0481

1427. galactose-1-phosphate uridylyltransferase, EC 2.7.7.10
   UTP + alpha-D-Galactose 1-phosphate → Diphosphate + UDPgalactose  (cytosol)
   Genes: lp_3480 Closed in the default model.

1428. UDPglucose 4-epimerase, EC 5.1.3.2
   UDPglucose ⇌ UDPgalactose  (cytosol)
   Genes: lp_0709 or lp_1200 or lp_2105 or lp_3481

1429. UDPgalactopyranose mutase, EC 5.4.99.9
   UDPgalactose → UDP-D-galacto-1,4-furanose  (cytosol)
   Genes: lp_1219 or lp_1176

1430. UDPglucose--hexose-1-phosphate uridylyltransferase, EC 2.7.7.12
   UDPglucose + alpha-D-Galactose 1-phosphate ⇌ UDPgalactose + D-Glucose 1-phosphate  (cytosol)
   Genes: lp_3480

1431. UTP-glucose-1-phosphate uridylyltransferase, EC 2.7.7.9
   H+ + UTP + D-Glucose 1-phosphate ⇌ Diphosphate + UDPglucose  (cytosol)
   Genes: lp_0757

1432. UDPglucose:poly(glycerol-phosphate) alpha-D-glucosyltransferase, EC 2.4.1.52
   glycp + UDPglucose ⇌ gglycp + H+ + UDP  (cytosol)
   Genes: lp_2844

1433. Glycosyl transferase
   Enterobactin monoglycosylated + UDPglucose ⇌ Salmochelin-S4 + UDP + H+  (cytosol)
   Genes: BT_1181

1434. glycogen synthase (UDPGlc)
   UDPglucose → Glycogen C6H10O5 + H+ + UDP  (cytosol)
   Genes: BT_1294 or BT_4307

1435. glycogen phosphorylase, EC 2.4.1.1
   Glycogen C6H10O5 + Phosphate → D-Glucose 1-phosphate  (cytosol)
   Genes: lp_0025 and lp_0024

1436. glucose-1-phosphate adenylyltransferase, EC 2.7.7.27
   ATP + H+ + D-Glucose 1-phosphate → Diphosphate + ADPglucose  (cytosol)
   Genes: lp_0021 and lp_0022

1437. glycogen synthase (ADPGlc), EC 2.4.1.21
   ADPglucose → ADP + H+ + Glycogen C6H10O5  (cytosol)
   Genes: lp_0023 and lp_0020

1438. glycogen phosphorylase
   Glycogen C6H10O5 + Phosphate → D-Glucose 1-phosphate  (cytosol)
   Genes: BT_1100 or BT_1293

1439. phosphoglucomutase, EC 5.4.2.2
   D-Glucose 1-phosphate ⇌ D-Glucose 6-phosphate  (cytosol)
   Genes: lp_0764

1440. glucose 6-phosphate dehydrogenase, EC 1.1.1.49
   NADP+ + D-Glucose 6-phosphate ⇌ 6-phospho-D-glucono-1,5-lactone + H+ + NADPH  (cytosol)
   Genes: lp_2681

1441. 6-phosphogluconolactonase, EC 3.1.1.31
   H2O + 6-phospho-D-glucono-1,5-lactone → H+ + 6-Phospho-D-gluconate  (cytosol)
   Genes: lp_2219

1442. phosphogluconate dehydrogenase, EC 1.1.1.44
   NADP+ + 6-Phospho-D-gluconate → CO2 + NADPH + D-Ribulose 5-phosphate  (cytosol)
   Genes: lp_1541 or lp_1251

1443. phosphogluconate dehydrogenase
   NAD+ + 6-Phospho-D-gluconate → NADH + CO2 + D-Ribulose 5-phosphate  (cytosol)
   Genes: lp_1541

1444. phosphogluconate dehydrogenase
   6-Phospho-D-gluconate + NADP+ → CO2 + NADPH + D-Ribulose 5-phosphate  (cytosol)
   Genes: BT_1222

1445. beta-D-Glucose-6-phosphate:NADP+ 1-oxoreductase, EC 1.1.1.49
   NADP+ + beta-D-glucose 6-phosphate ⇌ H+ + NADPH + 6-phospho-D-glucono-1,5-lactone  (cytosol)
   Genes: lp_2681

1446. beta-D-Glucose-6-phosphateNADP+ 1-oxoreductase
   NADP+ + Beta D glucose 6 phosphate ⇌ 6-phospho-D-glucono-1,5-lactone + H+ + NADPH  (cytosol)
   Genes: BT_1221

1447. glucose 6-phosphate dehydrogenase
   D-Glucose 6-phosphate + NADP+ ⇌ 6-phospho-D-glucono-1,5-lactone + H+ + NADPH  (cytosol)
   Genes: BT_1221

1448. 6-phosphogluconolactonase
   6-phospho-D-glucono-1,5-lactone + H2O → 6-Phospho-D-gluconate + H+  (cytosol)
   Genes: BT_1220

1449. Glucose-6-phosphate isomerase, EC 5.3.1.9
   D-Glucose 6-phosphate ⇌ beta-D-glucose 6-phosphate  (cytosol)
   Genes: lp_2502

1450. Glucose-6-phosphate isomerase, EC 5.3.1.9
   beta-D-glucose 6-phosphate → D-Fructose 6-phosphate  (cytosol)
   Genes: lp_2502 Closed in the default model.

1451. b-phosphoglucomutase, EC 5.4.2.6
   beta-D-glucose 6-phosphate ⇌ beta-D-Glucose 1-phosphate  (cytosol)
   Genes: lp_0027 or lp_0066

1452. maltose phosphorylase, EC 2.4.1.8
   Maltose + Phosphate ⇌ beta-D-Glucose 1-phosphate + D-Glucose  (cytosol)
   Genes: lp_0181 or lp_0028 or lp_1730 or lp_3530

1453. hexokinase (D-glucose:ATP), EC 2.7.1.2
   ATP + D-Glucose → ADP + H+ + D-Glucose 6-phosphate  (cytosol)
   Genes: lp_1573

1454. alpha-D-Glucose 6-phosphate ketol-isomerase
   D-Glucose 6-phosphate ⇌ Beta D glucose 6 phosphate  (cytosol)
   Genes: BT_2124

1455. phosphoglucomutase
   beta D-Glucose 1-phosphate ⇌ Beta D glucose 6 phosphate  (cytosol)
   Genes: BT_2127

1456. phosphoglucomutase
   D-Glucose 1-phosphate ⇌ D-Glucose 6-phosphate  (cytosol)
   Genes: BT_1548 or BT_3950

1457. myo-Inositol-1-phosphate synthase
   D-Glucose 6-phosphate → 1D-myo-Inositol 1-phosphate  (cytosol)
   Genes: BT_1526

1458. myo-inositol 1-phosphatase
   1D-myo-Inositol 1-phosphate + H2O → myo-Inositol + Phosphate  (cytosol)
   Genes: BT_2801

1459. inositol 2-dehydrogenase, EC 1.1.1.18
   NAD+ + myo-Inositol → 2-Inosose + H+ + NADH  (cytosol)
   Genes: lp_3605 or lp_3608 or lp_3612 or lp_3606

1460. Inosose dehydratase, EC 4.2.1.44
   2-Inosose → dkdi + H2O  (cytosol)
   Genes: lp_3607

1461. 1D-myo-inositol-3-phosphate lyase (isomerizing)
   D-Glucose 6-phosphate → 1D-myo-Inositol 3-phosphate  (cytosol)
   Genes: BT_1526 Closed in the default model.

1462. myo-inositol 3-phosphatase
   1D-myo-Inositol 3-phosphate + H2O → Phosphate + myo-Inositol  (cytosol)
   Genes: BT_2801

1463. Glucose 6-phosphate dehydrogenase
   D-Glucose 6-phosphate + NADP+ → 6-phospho-D-glucono-1,5-lactone + H+ + NADPH  (cytosol)
   Genes: BT_2945 or BT_0535 or BT_0409 Closed in the default model.

1464. UDPglucose--hexose-1-phosphate uridylyltransferase
   alpha-D-Galactose 1-phosphate + UDPglucose ⇌ UDPgalactose + D-Glucose 1-phosphate  (cytosol)

1465. UTP-glucose-1-phosphate uridylyltransferase (irreversible)
   H+ + UTP + D-Glucose 1-phosphate → Diphosphate + UDPglucose  (cytosol)

1466. UDPglucose 4-epimerase
   UDPglucose ⇌ UDPgalactose  (cytosol)
   Genes: BT_0623 or BT_1059 or BT_2887

1467. UDPglucoseNAD+ oxidoreductase
   H2O + 2 NAD+ + UDPglucose ⇌ 3 H+ + 2 NADH + UDP-D-glucuronate  (cytosol)
   Genes: BT_0379 or BT_0599 or BT_0829 or BT_1341

1468. UDP-glucuronate 4-epimerase
   UDP-D-glucuronate ⇌ UDPgalacturonate  (cytosol)
   Genes: BT_1342

1469. UDP-D-glucuronate decarboxylase
   H+ + UDP-D-glucuronate → UDP-alpha-D-xylose(2-) + CO2  (cytosol)
   Genes: BT_1059 or BT_0623 or BT_2887

1470. UDP-glucuronate 5'-epimerase
   UDP-D-glucuronate ⇌ UDP-L-iduronate  (cytosol)
   Genes: BT_0600 or BT_1342 or BT_0380

1471. UDPglucose 6-dehydrogenase
   H2O + 2 NAD+ + UDPglucose → 3 H+ + 2 NADH + UDP-D-glucuronate  (cytosol)
   Genes: BT_1341 or BT_0829 or BT_0599 or BT_0379 Closed in the default model.

1472. UTP-glucose-1-phosphate uridylyltransferase (irreversible)
   D-Glucose 1-phosphate + H+ + UTP → Diphosphate + UDPglucose  (cytosol)
   Genes: BT_2747 or BT_4049 Closed in the default model.

1473. nucleoside-diphosphate kinase (ATP:UDP), EC 2.7.4.6
   ATP + UDP ⇌ ADP + UTP  (cytosol)
   Genes: lp_0242

1474. Nucleoside triphosphate pyrophosphorylase (utp), EC 3.6.1.19
   H2O + UTP → H+ + UMP + Diphosphate  (cytosol)
   Genes: lp_0119 or lp_2114

1475. UTP cytidine 5 phosphotransferase, EC 2.7.1.48
   UTP + Cytidine ⇌ H+ + CMP + UDP  (cytosol)
   Genes: lp_1562

1476. UDP-glucosamine diphosphorylase
   D-Glucosamine 1-phosphate + H+ + UTP → UDP-glucosamine + Diphosphate  (cytosol)

1477. u2gaat
   R-3-hydroxypalmitoyl-[acyl-carrier protein] + UDP-glucosamine → UDP-2-hydroxyoctadecanoyl-D-glucosamine + acyl carrier protein  (cytosol)

1478. u2gaat2
   15-methyl-3-hydroxy-hexa-decanoyl-ACP + UDP-2-hydroxyoctadecanoyl-D-glucosamine → acyl carrier protein + u2ga_bt  (cytosol)

1479. lipidA_bt disaccaride synthase
   lipidX_BT + u2ga_bt → lipidAds_BT + 2 H+ + UDP  (cytosol)
   Genes: BT_4004

1480. Tetraacyldisaccharide 4'kinase
   ATP + lipidAds_BT → lipidA_BT + H+ + ADP  (cytosol)
   Genes: BT_4004

1481. LPS biosynthesis
   H+ + ADP + lipidA_BT → ATP + lipidAds_BT  (cytosol)
   Genes: BT_1852

1482. nucleoside-diphosphate kinase (ATP:UDP)
   ATP + UDP ⇌ ADP + UTP  (cytosol)
   Genes: BT_3925

1483. UTPcytidine 5-phosphotransferase
   UTP + Cytidine → H+ + CMP + UDP  (cytosol)
   Genes: BT_0184 or BT_2527

1484. Nucleoside triphosphate pyrophosphorylase (utp)
   H2O + UTP → H+ + Diphosphate + UMP  (cytosol)
   Genes: BT_4350

1485. CTP synthase (NH3)
   ATP + Ammonium + UTP → ADP + CTP + 2 H+ + Phosphate  (cytosol)
   Genes: BT_0590

1486. Galactose 1 phosphate uridylyltransferase
   alpha-D-Galactose 1-phosphate + H+ + UTP → Diphosphate + UDPgalactose  (cytosol)
   Genes: BT_2747 or BT_4049 Closed in the default model.

1487. "aconitase (half-reaction A, Citrate hydro-lyase)"
   Citrate ⇌ Cis-Aconitate + H2O  (cytosol)
   Genes: BT_2072

1488. "aconitase (half-reaction B, Isocitrate hydro-lyase)"
   H2O + Cis-Aconitate ⇌ Isocitrate  (cytosol)
   Genes: BT_2072

1489. Isocitrate:NADP+ oxidoreductase (decarboxylating) Citrate cycle (TCA cycle) EC:1.1.1.42
   NADP+ + Isocitrate → Oxalatosuccinate(3-) + NADPH + H+  (cytosol)
   Genes: BT_2071 Closed in the default model.

1490. Aconitate hydratase
   Citrate → Isocitrate  (cytosol)
   Genes: BT_2072 Closed in the default model.

1491. phosphoserine phosphatase (L-serine)
   H2O + O-Phospho-L-serine → Phosphate + L-Serine  (cytosol)
   Genes: BT_0832

1492. Seryl-tRNA synthetase
   L-Serine + tRNA(Ser) + ATP ⇌ L-Seryl-tRNA(Ser) + AMP + Diphosphate  (cytosol)
   Genes: BT_4312

1493. L-serine deaminase
   L-Serine → Ammonium + Pyruvate  (cytosol)
   Genes: BT_4678

1494. serine C-palmitoyltransferase
   H+ + Palmitoyl-CoA (n-C16:0CoA) + L-Serine → (2S)-1-hydroxy-3-oxooctadecan-2-aminium + CO2 + CoA  (cytosol)
   Genes: BT_0870